GCA_000828055.2 (dienerlab/2026_strain_course): 3-chlorocatechol degradation I (ortho)
Organism: an organism or community that the file does not name
25 reactions and 19 genes.

1. 2-Chloro-2,5-dihydro-5-oxofuran-2-acetate lyase (decyclizing), EC 5.5.1.7
   2-Chloro-5-oxo-2,5-dihydrofuran-2-acetate ⇌ H+ + 3-Chloro-cis,cis-muconate  (cytosol)
   Genes: CP010523_2_2346

2. rxn06910, EC 5.5.1.7
   3-Chloro-cis,cis-muconate ⇌ 4-Carboxymethylenebut-2-en-4-olide + Cl-  (cytosol)
   Genes: CP010523_2_2346
   KEGG R05391; MetaNetX MNXR109539

3. rxn03693, EC 5.5.1.7
   Cl- + trans-2-Chlorodienelactone ⇌ 2,5-Dichloro-cis,cis-muconate  (cytosol)
   Genes: CP010523_2_2346
   KEGG R05392; MetaNetX MNXR109540

4. 2-chloro-2,5-dihydro-5-oxofuran-2-acetate lyase, EC 5.5.1.7
   2,3,5-Trichloro-cis,cis-muconate ⇌ Cl- + 2,5-Dichloro-carboxymethylenebut-2-en-4-olide  (cytosol)
   Genes: CP010523_2_2346
   KEGG R06834; MetaNetX MNXR110579

5. 2-chloro-2,5-dihydro-5-oxofuran-2-acetate lyase (decyclizing), EC 5.5.1.7
   2-Chloro-cis,cis-muconate ⇌ Cl- + trans-4-Carboxymethylenebut-2-en-4-olide  (cytosol)
   Genes: CP010523_2_2346
   KEGG R06840; MetaNetX MNXR110584

6. 2,3,5-trichlorodienelactone lyase (decyclizing), EC 5.5.1.7
   Tetrachloro-cis,cis-muconate ⇌ Cl- + 2,3,5-Trichlorodienelactone  (cytosol)
   Genes: CP010523_2_2346

7. chloromuconate cycloisomerase, EC 5.5.1.7
   3,5-Dichloro-2-methylmuconolactone ⇌ H+ + Cl- + 3-Chloro-2-methyldienelactone  (cytosol)
   Genes: CP010523_2_2346

8. chloromuconate cycloisomerase, EC 5.5.1.7
   3,5-Dichloro-2-methylmuconate ⇌ Cl- + 2-Chloro-5-methyl-cis-dienelactone  (cytosol)
   Genes: CP010523_2_2346

9. dienelactone hydrolase, EC 3.1.1.45
   H2O + 2-Chloro-5-methyl-cis-dienelactone → H+ + 2-Chloro-5-methylmaleylacetate  (cytosol)
   Genes: CP010523_2_4898

10. dienelactone hydrolase, EC 3.1.1.45
   H2O + 3-Chloro-2-methyldienelactone → H+ + 3-Chloro-2-methylmaleylacetate  (cytosol)
   Genes: CP010523_2_4898

11. 2,3,5-trichlorodienelactone lactonohydrolase, EC 3.1.1.45
   H2O + 2,3,5-Trichlorodienelactone → H+ + 2,3,5-Trichloromaleylacetate  (cytosol)
   Genes: CP010523_2_4898

12. 4-carboxymethylenebut-2-en-4-olide lactonohydrolase, EC 3.1.1.45
   H2O + trans-4-Carboxymethylenebut-2-en-4-olide → H+ + Maleylacetate  (cytosol)
   Genes: CP010523_2_4898
   KEGG R06838; MetaNetX MNXR110582

13. 3-oxoadipate:NAD+ oxidoreductase, EC 1.3.1.32
   H+ + NADH + Maleylacetate → NAD + 3-Oxoadipate  (cytosol)
   Genes: CP010523_2_1108 or CP010523_2_1277 or CP010523_2_2298 or CP010523_2_2304 or CP010523_2_2598 or CP010523_2_2751 or CP010523_2_2757 or CP010523_2_2806 or CP010523_2_3358 or CP010523_2_3364 or CP010523_2_3783 or CP010523_2_3837 or CP010523_2_4123 or CP010523_2_4450 or CP010523_2_4470 or CP010523_2_4575
   KEGG R02988; MetaNetX MNXR107871

14. 3-oxoadipate:NADP+ oxidoreductase, EC 1.3.1.32
   H+ + NADPH + Maleylacetate → NADP + 3-Oxoadipate  (cytosol)
   Genes: CP010523_2_1108 or CP010523_2_1277 or CP010523_2_2298 or CP010523_2_2304 or CP010523_2_2598 or CP010523_2_2751 or CP010523_2_2757 or CP010523_2_2806 or CP010523_2_3358 or CP010523_2_3364 or CP010523_2_3783 or CP010523_2_3837 or CP010523_2_4123 or CP010523_2_4450 or CP010523_2_4470 or CP010523_2_4575
   KEGG R02989; MetaNetX MNXR107872

15. 5-fluoromuconolactone lactonohydrolase, EC 3.1.1.45
   H2O + 5-Fluoromuconolactone ⇌ 2 H+ + Maleylacetate + F-  (cytosol)
   Genes: CP010523_2_4898
   KEGG R08120; MetaNetX MNXR111699

16. 4-fluoromuconolactone lactonohydrolase, EC 3.1.1.45
   H2O + 4-Fluoromuconolactone ⇌ 2 H+ + Maleylacetate + F-  (cytosol)
   Genes: CP010523_2_4898
   KEGG R08121; MetaNetX MNXR111700

17. 4-carboxymethylenebut-2-en-4-olide lactonohydrolase, EC 3.1.1.45
   H2O + 2,5-Dichloro-carboxymethylenebut-2-en-4-olide → H+ + 2,5-Dichloro-4-oxohex-2-enedioate  (cytosol)
   Genes: CP010523_2_4898
   KEGG R06835; MetaNetX MNXR110580

18. 4-Carboxymethylenebut-2-en-4-olide lactonohydrolase, EC 3.1.1.45
   H2O + 4-Carboxymethylenebut-2-en-4-olide → H+ + Maleylacetate  (cytosol)
   Genes: CP010523_2_4898
   KEGG R03893; MetaNetX MNXR108508

19. 4-Methylmuconolactone lyase (decyclizing), EC 5.5.1.1
   4-Methylmuconolactone ⇌ H+ + 3-Methyl-cis,cis-muconate  (cytosol)
   Genes: CP010523_2_2346
   KEGG R05300; MetaNetX MNXR109464

20. Protoanemonin lactonohydrolase, EC 3.1.1.45
   H2O + Protoanemonin → H+ + cis-Acetylacrylate  (cytosol)
   Genes: CP010523_2_4898
   KEGG R05510; MetaNetX MNXR109646

21. rxn03801, EC 3.1.1.45
   H2O + cis-2-Chlorodienelactone → H+ + 2-Chloromaleylacetate  (cytosol)
   Genes: CP010523_2_4898
   KEGG R05511; MetaNetX MNXR109647

22. catechol:oxygen 1,2-oxidoreductase, EC 1.13.11.1
   O2 + 3-Chlorocatechol → 2 H+ + 2-Chloro-cis,cis-muconate  (cytosol)
   Genes: CP010523_2_2348
   KEGG R06839; MetaNetX MNXR110583

23. 5-fluoromuconolactone lyase (decyclizing), EC 5.5.1.7
   H+ + 2-Fluoro-cis,cis-muconate → 5-Fluoromuconolactone  (cytosol)
   Genes: CP010523_2_2346
   KEGG R08119; MetaNetX MNXR111698

24. chloromuconate chloromuconate, EC 5.5.1.7
   H+ + 3,5-Dichloro-2-methylmuconate ⇌ 3,5-Dichloro-2-methylmuconolactone  (cytosol)
   Genes: CP010523_2_2346

25. maleylacetate reductase, EC 1.3.1.32
   H+ + NADH + 5-Methylmaleylacetate → NAD + 2-Methyl-3-oxoadipate  (cytosol)
   Genes: CP010523_2_1108 or CP010523_2_1277 or CP010523_2_2298 or CP010523_2_2304 or CP010523_2_2598 or CP010523_2_2751 or CP010523_2_2757 or CP010523_2_2806 or CP010523_2_3358 or CP010523_2_3364 or CP010523_2_3783 or CP010523_2_3837 or CP010523_2_4123 or CP010523_2_4450 or CP010523_2_4470 or CP010523_2_4575

Genes: CP010523_2_1108, CP010523_2_1277, CP010523_2_2298, CP010523_2_2304, CP010523_2_2598, CP010523_2_2751, CP010523_2_2757, CP010523_2_2806, CP010523_2_3358, CP010523_2_3364, CP010523_2_3783, CP010523_2_3837, CP010523_2_4123, CP010523_2_4450, CP010523_2_4470, CP010523_2_4575, CP010523_2_4898, CP010523_2_2346, CP010523_2_2348